AGORA2 Staphylococcus aureus subsp aureus USA300 FPR3757: Galactose metabolism
Organism: Staphylococcus aureus subsp aureus USA300 FPR3757
10 reactions and 9 genes.

- H2O + Lactose 6-phosphate <=> 6-Phospho-D-galactose + D-glucose in the cytosol. 6-phospho-beta-galactosidase (EC 3.2.1.85), no gene assigned.
- H2O + Lactose 6-phosphate <=> 6-Phospho-D-galactose + beta D-glucose in the cytosol. 6-phospho-beta-galactosidase (EC 3.2.1.85), encoded by g.1556.peg.1378.
- 6-Phospho-D-galactose <=> D-Tagatose 6-phosphate in the cytosol. galactose-6-phosphate isomerase (EC 5.3.1.26), encoded by g.1556.peg.1902 or g.1556.peg.1760.
- Galactitol 1-phosphate + NAD+ <=> H+ + NADH + D-Tagatose 6-phosphate in the cytosol. Galactitol-1-phosphate dehydrogenase (EC 1.1.1.251), encoded by g.1556.peg.2810 or g.1556.peg.2810.
- 2-Dehydro-3-deoxy-D-galactonate 6-phosphate <=> Glyceraldehyde 3-phosphate + Pyruvate in the cytosol. 2-dehydro-3-deoxy-6-phosphogalactonate aldolase (EC 4.1.2.21), encoded by g.1556.peg.2379.
- D-Tagatose 1,6-biphosphate <=> Dihydroxyacetone phosphate + Glyceraldehyde 3-phosphate in the cytosol. Tagatose-bisphosphate aldolase (EC 4.1.2.40), encoded by g.1556.peg.1037.
- ATP + D-Galactose => ADP + D-galactopyranose 1-phosphate + H+ in the cytosol. Galactokinase (EC 2.7.1.6), no gene assigned.
- D-galactopyranose 1-phosphate + UDPglucose <=> D-Glucose 1-phosphate + UDP-D-galactose(2-) in the cytosol. UDPglucose-Hexose-1-Phosphate Uridylyltransferase (EC 2.7.7.12), no gene assigned.
- D-Glucose 1-phosphate + H+ + UTP <=> Diphosphate + UDPglucose in the cytosol. UTP-Glucose-1-Phosphate Uridylyltransferase (EC 2.7.7.9), encoded by g.1556.peg.1734.
- UDPglucose <=> UDP-D-galactose(2-) in the cytosol. UDPglucose 4-Epimerase (EC 5.1.3.2), encoded by g.1556.peg.1032 or g.1556.peg.815.

Genes: g.1556.peg.1378, g.1556.peg.2379, g.1556.peg.1902, g.1556.peg.1760, g.1556.peg.1734, g.1556.peg.2810, g.1556.peg.1037, g.1556.peg.1032, g.1556.peg.815